One subsystem of ecHuman-GEM-basic (HanhanXioyoge/ECOMAP), a genome-scale metabolic model of Homo sapiens: 5700 reactions and 648 genes (part 23 of 25).
The model file names no subsystems; reactions are grouped by the subsystem or pathway that their identifiers have in BiGG, VMH, KEGG or MetaCyc, so a group may be only a fragment of its pathway.

5182. Transport of HisPheArg, Extracellular
   H+ [extracellular] + Histidyl-Phenylalanyl-Arginine [extracellular] -> H+ [cytosol] + Histidyl-Phenylalanyl-Arginine [cytosol]
   Genes: SLC15A1 or SLC15A2

5183. Transport of HisPheArg, Extracellular (reversible)
   H+ [cytosol] + Histidyl-Phenylalanyl-Arginine [cytosol] -> H+ [extracellular] + Histidyl-Phenylalanyl-Arginine [extracellular]
   Genes: SLC15A1 or SLC15A2

5184. Transport of HisProLys, Extracellular
   H+ [extracellular] + Histidyl-Prolyl-Lysine [extracellular] -> H+ [cytosol] + Histidyl-Prolyl-Lysine [cytosol]
   Genes: SLC15A1 or SLC15A2

5185. Transport of HisProLys, Extracellular (reversible)
   H+ [cytosol] + Histidyl-Prolyl-Lysine [cytosol] -> H+ [extracellular] + Histidyl-Prolyl-Lysine [extracellular]
   Genes: SLC15A1 or SLC15A2

5186. Transport of HisTrpHis, Extracellular
   H+ [extracellular] + Histidyl-Tryptophanyl-Histidine [extracellular] -> H+ [cytosol] + Histidyl-Tryptophanyl-Histidine [cytosol]
   Genes: SLC15A1 or SLC15A2

5187. Transport of HisTrpHis, Extracellular (reversible)
   H+ [cytosol] + Histidyl-Tryptophanyl-Histidine [cytosol] -> H+ [extracellular] + Histidyl-Tryptophanyl-Histidine [extracellular]
   Genes: SLC15A1 or SLC15A2

5188. Transport of IleArgIle, Extracellular
   H+ [extracellular] + Isoleucyl-Arginyl-Isoleucine [extracellular] -> H+ [cytosol] + Isoleucyl-Arginyl-Isoleucine [cytosol]
   Genes: SLC15A1 or SLC15A2

5189. Transport of IleArgIle, Extracellular (reversible)
   H+ [cytosol] + Isoleucyl-Arginyl-Isoleucine [cytosol] -> H+ [extracellular] + Isoleucyl-Arginyl-Isoleucine [extracellular]
   Genes: SLC15A1 or SLC15A2

5190. Transport of IleAsnHis, Extracellular
   H+ [extracellular] + Isoleucyl-Asparaginyl-Histidine [extracellular] -> H+ [cytosol] + Isoleucyl-Asparaginyl-Histidine [cytosol]
   Genes: SLC15A1 or SLC15A2

5191. Transport of IleAsnHis, Extracellular (reversible)
   H+ [cytosol] + Isoleucyl-Asparaginyl-Histidine [cytosol] -> H+ [extracellular] + Isoleucyl-Asparaginyl-Histidine [extracellular]
   Genes: SLC15A1 or SLC15A2

5192. Transport of IleAsp, Extracellular
   H+ [extracellular] + Isolecyl-Aspartate [extracellular] -> H+ [cytosol] + Isolecyl-Aspartate [cytosol]
   Genes: SLC15A1 or SLC15A2

5193. Transport of IleAsp, Extracellular (reversible)
   H+ [cytosol] + Isolecyl-Aspartate [cytosol] -> H+ [extracellular] + Isolecyl-Aspartate [extracellular]
   Genes: SLC15A1 or SLC15A2

5194. Transport of IleGlnGlu, Extracellular
   H+ [extracellular] + Isolecyl-Glutaminyl-Glutamate [extracellular] -> H+ [cytosol] + Isolecyl-Glutaminyl-Glutamate [cytosol]
   Genes: SLC15A1 or SLC15A2

5195. Transport of IleGlnGlu, Extracellular (reversible)
   H+ [cytosol] + Isolecyl-Glutaminyl-Glutamate [cytosol] -> H+ [extracellular] + Isolecyl-Glutaminyl-Glutamate [extracellular]
   Genes: SLC15A1 or SLC15A2

5196. Transport of IleGlyArg, Extracellular
   H+ [extracellular] + Isolecyl-Glycyl-Arginine [extracellular] -> H+ [cytosol] + Isolecyl-Glycyl-Arginine [cytosol]
   Genes: SLC15A1 or SLC15A2

5197. Transport of IleGlyArg, Extracellular (reversible)
   H+ [cytosol] + Isolecyl-Glycyl-Arginine [cytosol] -> H+ [extracellular] + Isolecyl-Glycyl-Arginine [extracellular]
   Genes: SLC15A1 or SLC15A2

5198. Transport of IleProLys, Extracellular
   H+ [extracellular] + Isolecyl-Prolyl-Lysine [extracellular] -> H+ [cytosol] + Isolecyl-Prolyl-Lysine [cytosol]
   Genes: SLC15A1 or SLC15A2

5199. Transport of IleProLys, Extracellular (reversible)
   H+ [cytosol] + Isolecyl-Prolyl-Lysine [cytosol] -> H+ [extracellular] + Isolecyl-Prolyl-Lysine [extracellular]
   Genes: SLC15A1 or SLC15A2

5200. Transport of IleSerArg, Extracellular
   H+ [extracellular] + Isolecyl-Seryl-Arginine [extracellular] -> H+ [cytosol] + Isolecyl-Seryl-Arginine [cytosol]
   Genes: SLC15A1 or SLC15A2

5201. Transport of IleSerArg, Extracellular (reversible)
   H+ [cytosol] + Isolecyl-Seryl-Arginine [cytosol] -> H+ [extracellular] + Isolecyl-Seryl-Arginine [extracellular]
   Genes: SLC15A1 or SLC15A2

5202. Transport of IleTrpTyr, Extracellular
   H+ [extracellular] + Isolecyl-Tryptophanyl-Tyrosine [extracellular] -> H+ [cytosol] + Isolecyl-Tryptophanyl-Tyrosine [cytosol]
   Genes: SLC15A1 or SLC15A2

5203. Transport of IleTrpTyr, Extracellular (reversible)
   H+ [cytosol] + Isolecyl-Tryptophanyl-Tyrosine [cytosol] -> H+ [extracellular] + Isolecyl-Tryptophanyl-Tyrosine [extracellular]
   Genes: SLC15A1 or SLC15A2

5204. Transport of LeuAlaArg, Extracellular
   H+ [extracellular] + Leucyl-Alanyl-Arginine [extracellular] -> H+ [cytosol] + Leucyl-Alanyl-Arginine [cytosol]
   Genes: SLC15A1 or SLC15A2

5205. Transport of LeuAlaArg, Extracellular (reversible)
   H+ [cytosol] + Leucyl-Alanyl-Arginine [cytosol] -> H+ [extracellular] + Leucyl-Alanyl-Arginine [extracellular]
   Genes: SLC15A1 or SLC15A2

5206. Transport of LeuAsnAsp, Extracellular
   H+ [extracellular] + Leucyl-Asparaginyl-Aspartate [extracellular] -> H+ [cytosol] + Leucyl-Asparaginyl-Aspartate [cytosol]
   Genes: SLC15A1 or SLC15A2

5207. Transport of LeuAsnAsp, Extracellular (reversible)
   H+ [cytosol] + Leucyl-Asparaginyl-Aspartate [cytosol] -> H+ [extracellular] + Leucyl-Asparaginyl-Aspartate [extracellular]
   Genes: SLC15A1 or SLC15A2

5208. Transport of LeuAspLys, Extracellular
   H+ [extracellular] + Leucyl-Aspartyl-Lysine [extracellular] -> H+ [cytosol] + Leucyl-Aspartyl-Lysine [cytosol]
   Genes: SLC15A1 or SLC15A2

5209. Transport of LeuAspLys, Extracellular (reversible)
   H+ [cytosol] + Leucyl-Aspartyl-Lysine [cytosol] -> H+ [extracellular] + Leucyl-Aspartyl-Lysine [extracellular]
   Genes: SLC15A1 or SLC15A2

5210. Transport of LeuLeuTrp, Extracellular
   H+ [extracellular] + Leucyl-Leucyl-Tryptophan [extracellular] -> H+ [cytosol] + Leucyl-Leucyl-Tryptophan [cytosol]
   Genes: SLC15A1 or SLC15A2

5211. Transport of LeuLeuTrp, Extracellular (reversible)
   H+ [cytosol] + Leucyl-Leucyl-Tryptophan [cytosol] -> H+ [extracellular] + Leucyl-Leucyl-Tryptophan [extracellular]
   Genes: SLC15A1 or SLC15A2

5212. Transport of LeuPro, Extracellular
   H+ [extracellular] + Leucyl-Proline [extracellular] -> H+ [cytosol] + Leucyl-Proline [cytosol]
   Genes: SLC15A1 or SLC15A2

5213. Transport of LeuPro, Extracellular (reversible)
   H+ [cytosol] + Leucyl-Proline [cytosol] -> H+ [extracellular] + Leucyl-Proline [extracellular]
   Genes: SLC15A1 or SLC15A2

5214. Transport of LeuProArg, Extracellular
   H+ [extracellular] + Leucyl-Prolyl-Arginine [extracellular] -> H+ [cytosol] + Leucyl-Prolyl-Arginine [cytosol]
   Genes: SLC15A1 or SLC15A2

5215. Transport of LeuProArg, Extracellular (reversible)
   H+ [cytosol] + Leucyl-Prolyl-Arginine [cytosol] -> H+ [extracellular] + Leucyl-Prolyl-Arginine [extracellular]
   Genes: SLC15A1 or SLC15A2

5216. Transport of LeuSerTrp, Extracellular
   H+ [extracellular] + Leucyl-Seryl-Tryptophan [extracellular] -> H+ [cytosol] + Leucyl-Seryl-Tryptophan [cytosol]
   Genes: SLC15A1 or SLC15A2

5217. Transport of LeuSerTrp, Extracellular (reversible)
   H+ [cytosol] + Leucyl-Seryl-Tryptophan [cytosol] -> H+ [extracellular] + Leucyl-Seryl-Tryptophan [extracellular]
   Genes: SLC15A1 or SLC15A2

5218. Transport of LeuTrp, Extracellular
   H+ [extracellular] + Leucyl-Tryptophan [extracellular] -> H+ [cytosol] + Leucyl-Tryptophan [cytosol]
   Genes: SLC15A1 or SLC15A2

5219. Transport of LeuTrp, Extracellular (reversible)
   H+ [cytosol] + Leucyl-Tryptophan [cytosol] -> H+ [extracellular] + Leucyl-Tryptophan [extracellular]
   Genes: SLC15A1 or SLC15A2

5220. Transport of LeuTrpArg, Extracellular
   H+ [extracellular] + Leucyl-Tryptophanyl-Arginine [extracellular] -> H+ [cytosol] + Leucyl-Tryptophanyl-Arginine [cytosol]
   Genes: SLC15A1 or SLC15A2

5221. Transport of LeuTrpArg, Extracellular (reversible)
   H+ [cytosol] + Leucyl-Tryptophanyl-Arginine [cytosol] -> H+ [extracellular] + Leucyl-Tryptophanyl-Arginine [extracellular]
   Genes: SLC15A1 or SLC15A2

5222. Transport of Leutyrtyr, Extracellular
   H+ [extracellular] + Leucyl-Tyrosyl-Tyrosine [extracellular] -> H+ [cytosol] + Leucyl-Tyrosyl-Tyrosine [cytosol]
   Genes: SLC15A1 or SLC15A2

5223. Transport of Leutyrtyr, Extracellular (reversible)
   H+ [cytosol] + Leucyl-Tyrosyl-Tyrosine [cytosol] -> H+ [extracellular] + Leucyl-Tyrosyl-Tyrosine [extracellular]
   Genes: SLC15A1 or SLC15A2

5224. Transport of LeuVal, Extracellular
   H+ [extracellular] + Leucyl-Valine [extracellular] -> H+ [cytosol] + Leucyl-Valine [cytosol]
   Genes: SLC15A1 or SLC15A2

5225. Transport of LeuVal, Extracellular (reversible)
   H+ [cytosol] + Leucyl-Valine [cytosol] -> H+ [extracellular] + Leucyl-Valine [extracellular]
   Genes: SLC15A1 or SLC15A2

5226. Transport of LysArgLeu, Extracellular
   H+ [extracellular] + Lysyl-Arginyl-Leucine [extracellular] -> H+ [cytosol] + Lysyl-Arginyl-Leucine [cytosol]
   Genes: SLC15A1 or SLC15A2

5227. Transport of LysArgLeu, Extracellular (reversible)
   H+ [cytosol] + Lysyl-Arginyl-Leucine [cytosol] -> H+ [extracellular] + Lysyl-Arginyl-Leucine [extracellular]
   Genes: SLC15A1 or SLC15A2

5228. Transport of LysCysHis, Extracellular
   H+ [extracellular] + Lysyl-Cysteinyl-Histidine [extracellular] -> H+ [cytosol] + Lysyl-Cysteinyl-Histidine [cytosol]
   Genes: SLC15A1 or SLC15A2

5229. Transport of LysCysHis, Extracellular (reversible)
   H+ [cytosol] + Lysyl-Cysteinyl-Histidine [cytosol] -> H+ [extracellular] + Lysyl-Cysteinyl-Histidine [extracellular]
   Genes: SLC15A1 or SLC15A2

5230. Transport of LysGlnPhe, Extracellular
   H+ [extracellular] + Lysyl-Glutaminyl-Phenylalanine [extracellular] -> H+ [cytosol] + Lysyl-Glutaminyl-Phenylalanine [cytosol]
   Genes: SLC15A1 or SLC15A2

5231. Transport of LysGlnPhe, Extracellular (reversible)
   H+ [cytosol] + Lysyl-Glutaminyl-Phenylalanine [cytosol] -> H+ [extracellular] + Lysyl-Glutaminyl-Phenylalanine [extracellular]
   Genes: SLC15A1 or SLC15A2

5232. Transport of LysGluGlu, Extracellular
   H+ [extracellular] + Lysyl-Glutamyl-Glutamate [extracellular] -> H+ [cytosol] + Lysyl-Glutamyl-Glutamate [cytosol]
   Genes: SLC15A1 or SLC15A2

5233. Transport of LysGluGlu, Extracellular (reversible)
   H+ [cytosol] + Lysyl-Glutamyl-Glutamate [cytosol] -> H+ [extracellular] + Lysyl-Glutamyl-Glutamate [extracellular]
   Genes: SLC15A1 or SLC15A2

5234. Transport of LysLysLys, Extracellular
   H+ [extracellular] + Lysyl-Lysyl-Lysine [extracellular] -> H+ [cytosol] + Lysyl-Lysyl-Lysine [cytosol]
   Genes: SLC15A1 or SLC15A2

5235. Transport of LysLysLys, Extracellular (reversible)
   H+ [cytosol] + Lysyl-Lysyl-Lysine [cytosol] -> H+ [extracellular] + Lysyl-Lysyl-Lysine [extracellular]
   Genes: SLC15A1 or SLC15A2

5236. Transport of LysPheIle, Extracellular
   H+ [extracellular] + Lysyl-Phenylalanyl-Isoleucine [extracellular] -> H+ [cytosol] + Lysyl-Phenylalanyl-Isoleucine [cytosol]
   Genes: SLC15A1 or SLC15A2

5237. Transport of LysPheIle, Extracellular (reversible)
   H+ [cytosol] + Lysyl-Phenylalanyl-Isoleucine [cytosol] -> H+ [extracellular] + Lysyl-Phenylalanyl-Isoleucine [extracellular]
   Genes: SLC15A1 or SLC15A2

5238. Transport of LysTrpArg, Extracellular
   H+ [extracellular] + Lysyl-Tryptophanyl-Arginine [extracellular] -> H+ [cytosol] + Lysyl-Tryptophanyl-Arginine [cytosol]
   Genes: SLC15A1 or SLC15A2

5239. Transport of LysTrpArg, Extracellular (reversible)
   H+ [cytosol] + Lysyl-Tryptophanyl-Arginine [cytosol] -> H+ [extracellular] + Lysyl-Tryptophanyl-Arginine [extracellular]
   Genes: SLC15A1 or SLC15A2

5240. Transport of LysTyrIle, Extracellular
   H+ [extracellular] + Lysyl-Tyrosyl-Isoleucine [extracellular] -> H+ [cytosol] + Lysyl-Tyrosyl-Isoleucine [cytosol]
   Genes: SLC15A1 or SLC15A2

5241. Transport of LysTyrIle, Extracellular (reversible)
   H+ [cytosol] + Lysyl-Tyrosyl-Isoleucine [cytosol] -> H+ [extracellular] + Lysyl-Tyrosyl-Isoleucine [extracellular]
   Genes: SLC15A1 or SLC15A2

5242. Transport of LysValPhe, Extracellular
   H+ [extracellular] + Lysyl-Valyl-Phenylalanine [extracellular] -> H+ [cytosol] + Lysyl-Valyl-Phenylalanine [cytosol]
   Genes: SLC15A1 or SLC15A2

5243. Transport of LysValPhe, Extracellular (reversible)
   H+ [cytosol] + Lysyl-Valyl-Phenylalanine [cytosol] -> H+ [extracellular] + Lysyl-Valyl-Phenylalanine [extracellular]
   Genes: SLC15A1 or SLC15A2

5244. Transport of LysValTrp, Extracellular
   H+ [extracellular] + Lysyl-Valyl-Tryptophan [extracellular] -> H+ [cytosol] + Lysyl-Valyl-Tryptophan [cytosol]
   Genes: SLC15A1 or SLC15A2

5245. Transport of LysValTrp, Extracellular (reversible)
   H+ [cytosol] + Lysyl-Valyl-Tryptophan [cytosol] -> H+ [extracellular] + Lysyl-Valyl-Tryptophan [extracellular]
   Genes: SLC15A1 or SLC15A2

5246. Transport of MetArgLeu, Extracellular
   H+ [extracellular] + Methionyl-Arginyl-Leucine [extracellular] -> H+ [cytosol] + Methionyl-Arginyl-Leucine [cytosol]
   Genes: SLC15A1 or SLC15A2

5247. Transport of MetArgLeu, Extracellular (reversible)
   H+ [cytosol] + Methionyl-Arginyl-Leucine [cytosol] -> H+ [extracellular] + Methionyl-Arginyl-Leucine [extracellular]
   Genes: SLC15A1 or SLC15A2

5248. Transport of MetAsnTyr, Extracellular
   H+ [extracellular] + Methionyl-Asparaginyl-Tyrosine [extracellular] -> H+ [cytosol] + Methionyl-Asparaginyl-Tyrosine [cytosol]
   Genes: SLC15A1 or SLC15A2

5249. Transport of MetAsnTyr, Extracellular (reversible)
   H+ [cytosol] + Methionyl-Asparaginyl-Tyrosine [cytosol] -> H+ [extracellular] + Methionyl-Asparaginyl-Tyrosine [extracellular]
   Genes: SLC15A1 or SLC15A2

5250. Transport of MetGlnTyr, Extracellular
   H+ [extracellular] + Methionyl-Glutaminyl-Tyrosine [extracellular] -> H+ [cytosol] + Methionyl-Glutaminyl-Tyrosine [cytosol]
   Genes: SLC15A1 or SLC15A2

5251. Transport of MetGlnTyr, Extracellular (reversible)
   H+ [cytosol] + Methionyl-Glutaminyl-Tyrosine [cytosol] -> H+ [extracellular] + Methionyl-Glutaminyl-Tyrosine [extracellular]
   Genes: SLC15A1 or SLC15A2

5252. Transport of MetGlyArg, Extracellular
   H+ [extracellular] + Methionyl-Glycyl-Arginine [extracellular] -> H+ [cytosol] + Methionyl-Glycyl-Arginine [cytosol]
   Genes: SLC15A1 or SLC15A2

5253. Transport of MetGlyArg, Extracellular (reversible)
   H+ [cytosol] + Methionyl-Glycyl-Arginine [cytosol] -> H+ [extracellular] + Methionyl-Glycyl-Arginine [extracellular]
   Genes: SLC15A1 or SLC15A2

5254. Transport of MetHisLys, Extracellular
   H+ [extracellular] + Methionyl-Histidyl-Lysine [extracellular] -> H+ [cytosol] + Methionyl-Histidyl-Lysine [cytosol]
   Genes: SLC15A1 or SLC15A2

5255. Transport of MetHisLys, Extracellular (reversible)
   H+ [cytosol] + Methionyl-Histidyl-Lysine [cytosol] -> H+ [extracellular] + Methionyl-Histidyl-Lysine [extracellular]
   Genes: SLC15A1 or SLC15A2

5256. Transport of MetMetIle, Extracellular
   H+ [extracellular] + Methionyl-Methionyl-Isoleucine [extracellular] -> H+ [cytosol] + Methionyl-Methionyl-Isoleucine [cytosol]
   Genes: SLC15A1 or SLC15A2

5257. Transport of MetMetIle, Extracellular (reversible)
   H+ [cytosol] + Methionyl-Methionyl-Isoleucine [cytosol] -> H+ [extracellular] + Methionyl-Methionyl-Isoleucine [extracellular]
   Genes: SLC15A1 or SLC15A2

5258. Transport of MetPheArg, Extracellular
   H+ [extracellular] + Methionyl-Phenylalanyl-Arginine [extracellular] -> H+ [cytosol] + Methionyl-Phenylalanyl-Arginine [cytosol]
   Genes: SLC15A1 or SLC15A2

5259. Transport of MetPheArg, Extracellular (reversible)
   H+ [cytosol] + Methionyl-Phenylalanyl-Arginine [cytosol] -> H+ [extracellular] + Methionyl-Phenylalanyl-Arginine [extracellular]
   Genes: SLC15A1 or SLC15A2

5260. Transport of MetTrpPhe, Extracellular
   H+ [extracellular] + Methionyl-Tryptophanyl-Phenylalanine [extracellular] -> H+ [cytosol] + Methionyl-Tryptophanyl-Phenylalanine [cytosol]
   Genes: SLC15A1 or SLC15A2

5261. Transport of MetTrpPhe, Extracellular (reversible)
   H+ [cytosol] + Methionyl-Tryptophanyl-Phenylalanine [cytosol] -> H+ [extracellular] + Methionyl-Tryptophanyl-Phenylalanine [extracellular]
   Genes: SLC15A1 or SLC15A2

5262. Transport of PheAsnMet, Extracellular
   H+ [extracellular] + Phenylalanyl-Asparaginyl-Methionine [extracellular] -> H+ [cytosol] + Phenylalanyl-Asparaginyl-Methionine [cytosol]
   Genes: SLC15A1 or SLC15A2

5263. Transport of PheAsnMet, Extracellular (reversible)
   H+ [cytosol] + Phenylalanyl-Asparaginyl-Methionine [cytosol] -> H+ [extracellular] + Phenylalanyl-Asparaginyl-Methionine [extracellular]
   Genes: SLC15A1 or SLC15A2

5264. Transport of PheAsp, Extracellular
   H+ [extracellular] + Phenylalanyl-Aspartate [extracellular] -> H+ [cytosol] + Phenylalanyl-Aspartate [cytosol]
   Genes: SLC15A1 or SLC15A2

5265. Transport of PheAsp, Extracellular (reversible)
   H+ [cytosol] + Phenylalanyl-Aspartate [cytosol] -> H+ [extracellular] + Phenylalanyl-Aspartate [extracellular]
   Genes: SLC15A1 or SLC15A2

5266. Transport of PheGlnPhe, Extracellular
   H+ [extracellular] + Phenylalanyl-Glutaminyl-Phenylalanine [extracellular] -> H+ [cytosol] + Phenylalanyl-Glutaminyl-Phenylalanine [cytosol]
   Genes: SLC15A1 or SLC15A2

5267. Transport of PheGlnPhe, Extracellular (reversible)
   H+ [cytosol] + Phenylalanyl-Glutaminyl-Phenylalanine [cytosol] -> H+ [extracellular] + Phenylalanyl-Glutaminyl-Phenylalanine [extracellular]
   Genes: SLC15A1 or SLC15A2

5268. Transport of PheLeu, Extracellular
   H+ [extracellular] + Phenylalanyl-Leucine [extracellular] -> H+ [cytosol] + Phenylalanyl-Leucine [cytosol]
   Genes: SLC15A1 or SLC15A2

5269. Transport of PheLeu, Extracellular (reversible)
   H+ [cytosol] + Phenylalanyl-Leucine [cytosol] -> H+ [extracellular] + Phenylalanyl-Leucine [extracellular]
   Genes: SLC15A1 or SLC15A2

5270. Transport of PheLeuAsp, Extracellular
   H+ [extracellular] + Phenylalanyl-Leucyl-Aspartate [extracellular] -> H+ [cytosol] + Phenylalanyl-Leucyl-Aspartate [cytosol]
   Genes: SLC15A1 or SLC15A2

5271. Transport of PheLeuAsp, Extracellular (reversible)
   H+ [cytosol] + Phenylalanyl-Leucyl-Aspartate [cytosol] -> H+ [extracellular] + Phenylalanyl-Leucyl-Aspartate [extracellular]
   Genes: SLC15A1 or SLC15A2

5272. Transport of PheLeuHis, Extracellular
   H+ [extracellular] + Phenylalanyl-Leucyl-Histidine [extracellular] -> H+ [cytosol] + Phenylalanyl-Leucyl-Histidine [cytosol]
   Genes: SLC15A1 or SLC15A2

5273. Transport of PheLeuHis, Extracellular (reversible)
   H+ [cytosol] + Phenylalanyl-Leucyl-Histidine [cytosol] -> H+ [extracellular] + Phenylalanyl-Leucyl-Histidine [extracellular]
   Genes: SLC15A1 or SLC15A2

5274. Transport of PheLysAla, Extracellular
   H+ [extracellular] + Phenylalanyl-Lysyl-Alanine [extracellular] -> H+ [cytosol] + Phenylalanyl-Lysyl-Alanine [cytosol]
   Genes: SLC15A1 or SLC15A2

5275. Transport of PheLysAla, Extracellular (reversible)
   H+ [cytosol] + Phenylalanyl-Lysyl-Alanine [cytosol] -> H+ [extracellular] + Phenylalanyl-Lysyl-Alanine [extracellular]
   Genes: SLC15A1 or SLC15A2

5276. Transport of PheLysPro, Extracellular
   H+ [extracellular] + Phenylalanyl-Lysyl-Proline [extracellular] -> H+ [cytosol] + Phenylalanyl-Lysyl-Proline [cytosol]
   Genes: SLC15A1 or SLC15A2

5277. Transport of PheLysPro, Extracellular (reversible)
   H+ [cytosol] + Phenylalanyl-Lysyl-Proline [cytosol] -> H+ [extracellular] + Phenylalanyl-Lysyl-Proline [extracellular]
   Genes: SLC15A1 or SLC15A2

5278. Transport of PhePhe, Extracellular
   H+ [extracellular] + Phenylalanyl-Phenylalanine [extracellular] -> H+ [cytosol] + Phenylalanyl-Phenylalanine [cytosol]
   Genes: SLC15A1 or SLC15A2

5279. Transport of PhePhe, Extracellular (reversible)
   H+ [cytosol] + Phenylalanyl-Phenylalanine [cytosol] -> H+ [extracellular] + Phenylalanyl-Phenylalanine [extracellular]
   Genes: SLC15A1 or SLC15A2

5280. Transport of PhePheAsn, Extracellular
   H+ [extracellular] + Phenylalanyl-Phenylalaninyl-Asparagine [extracellular] -> H+ [cytosol] + Phenylalanyl-Phenylalaninyl-Asparagine [cytosol]
   Genes: SLC15A1 or SLC15A2

5281. Transport of PhePheAsn, Extracellular (reversible)
   H+ [cytosol] + Phenylalanyl-Phenylalaninyl-Asparagine [cytosol] -> H+ [extracellular] + Phenylalanyl-Phenylalaninyl-Asparagine [extracellular]
   Genes: SLC15A1 or SLC15A2

5282. Transport of PhePheThr, Extracellular
   H+ [extracellular] + Phenylalanyl-Phenylalaninyl-Threonine [extracellular] -> H+ [cytosol] + Phenylalanyl-Phenylalaninyl-Threonine [cytosol]
   Genes: SLC15A1 or SLC15A2

5283. Transport of PhePheThr, Extracellular (reversible)
   H+ [cytosol] + Phenylalanyl-Phenylalaninyl-Threonine [cytosol] -> H+ [extracellular] + Phenylalanyl-Phenylalaninyl-Threonine [extracellular]
   Genes: SLC15A1 or SLC15A2

5284. Transport of PheProArg, Extracellular
   H+ [extracellular] + Phenylalanyl-Prolyl-Arginine [extracellular] -> H+ [cytosol] + Phenylalanyl-Prolyl-Arginine [cytosol]
   Genes: SLC15A1 or SLC15A2

5285. Transport of PheProArg, Extracellular (reversible)
   H+ [cytosol] + Phenylalanyl-Prolyl-Arginine [cytosol] -> H+ [extracellular] + Phenylalanyl-Prolyl-Arginine [extracellular]
   Genes: SLC15A1 or SLC15A2

5286. Transport of PheSerTrp, Extracellular
   H+ [extracellular] + Phenylalanyl-Seryl-Tryptophan [extracellular] -> H+ [cytosol] + Phenylalanyl-Seryl-Tryptophan [cytosol]
   Genes: SLC15A1 or SLC15A2

5287. Transport of PheSerTrp, Extracellular (reversible)
   H+ [cytosol] + Phenylalanyl-Seryl-Tryptophan [cytosol] -> H+ [extracellular] + Phenylalanyl-Seryl-Tryptophan [extracellular]
   Genes: SLC15A1 or SLC15A2

5288. Transport of PheThrLys, Extracellular
   H+ [extracellular] + Phenylalanyl-Threonyl-Lysine [extracellular] -> H+ [cytosol] + Phenylalanyl-Threonyl-Lysine [cytosol]
   Genes: SLC15A1 or SLC15A2

5289. Transport of PheThrLys, Extracellular (reversible)
   H+ [cytosol] + Phenylalanyl-Threonyl-Lysine [cytosol] -> H+ [extracellular] + Phenylalanyl-Threonyl-Lysine [extracellular]
   Genes: SLC15A1 or SLC15A2

5290. Transport of PheTrpLeu, Extracellular
   H+ [extracellular] + Phenylalanyl-Tryptophanyl-Leucine [extracellular] -> H+ [cytosol] + Phenylalanyl-Tryptophanyl-Leucine [cytosol]
   Genes: SLC15A1 or SLC15A2

5291. Transport of PheTrpLeu, Extracellular (reversible)
   H+ [cytosol] + Phenylalanyl-Tryptophanyl-Leucine [cytosol] -> H+ [extracellular] + Phenylalanyl-Tryptophanyl-Leucine [extracellular]
   Genes: SLC15A1 or SLC15A2

5292. Transport of Phetyr, Extracellular
   H+ [extracellular] + Phenylalanyl-Tyrosine [extracellular] -> H+ [cytosol] + Phenylalanyl-Tyrosine [cytosol]
   Genes: SLC15A1 or SLC15A2

5293. Transport of Phetyr, Extracellular (reversible)
   H+ [cytosol] + Phenylalanyl-Tyrosine [cytosol] -> H+ [extracellular] + Phenylalanyl-Tyrosine [extracellular]
   Genes: SLC15A1 or SLC15A2

5294. Transport of PheTyrGln, Extracellular
   H+ [extracellular] + Phenylalanyl-Tyrosinyl-Glutamine [extracellular] -> H+ [cytosol] + Phenylalanyl-Tyrosinyl-Glutamine [cytosol]
   Genes: SLC15A1 or SLC15A2

5295. Transport of PheTyrGln, Extracellular (reversible)
   H+ [cytosol] + Phenylalanyl-Tyrosinyl-Glutamine [cytosol] -> H+ [extracellular] + Phenylalanyl-Tyrosinyl-Glutamine [extracellular]
   Genes: SLC15A1 or SLC15A2

5296. Transport of PheTyrLys, Extracellular
   H+ [extracellular] + Phenylalanyl-Tyrosinyl-Lysine [extracellular] -> H+ [cytosol] + Phenylalanyl-Tyrosinyl-Lysine [cytosol]
   Genes: SLC15A1 or SLC15A2

5297. Transport of PheTyrLys, Extracellular (reversible)
   H+ [cytosol] + Phenylalanyl-Tyrosinyl-Lysine [cytosol] -> H+ [extracellular] + Phenylalanyl-Tyrosinyl-Lysine [extracellular]
   Genes: SLC15A1 or SLC15A2

5298. Transport of ProArgAsp, Extracellular
   H+ [extracellular] + Prolyl-Arginyl-Aspartate [extracellular] -> H+ [cytosol] + Prolyl-Arginyl-Aspartate [cytosol]
   Genes: SLC15A1 or SLC15A2

5299. Transport of ProArgAsp, Extracellular (reversible)
   H+ [cytosol] + Prolyl-Arginyl-Aspartate [cytosol] -> H+ [extracellular] + Prolyl-Arginyl-Aspartate [extracellular]
   Genes: SLC15A1 or SLC15A2

5300. Transport of ProArgCys, Extracellular
   H+ [extracellular] + Prolyl-Arginyl-Cysteine [extracellular] -> H+ [cytosol] + Prolyl-Arginyl-Cysteine [cytosol]
   Genes: SLC15A1 or SLC15A2

5301. Transport of ProArgCys, Extracellular (reversible)
   H+ [cytosol] + Prolyl-Arginyl-Cysteine [cytosol] -> H+ [extracellular] + Prolyl-Arginyl-Cysteine [extracellular]
   Genes: SLC15A1 or SLC15A2

5302. Transport of ProAsnCys, Extracellular
   H+ [extracellular] + Prolyl-Asparaginyl-Cysteine [extracellular] -> H+ [cytosol] + Prolyl-Asparaginyl-Cysteine [cytosol]
   Genes: SLC15A1 or SLC15A2

5303. Transport of ProAsnCys, Extracellular (reversible)
   H+ [cytosol] + Prolyl-Asparaginyl-Cysteine [cytosol] -> H+ [extracellular] + Prolyl-Asparaginyl-Cysteine [extracellular]
   Genes: SLC15A1 or SLC15A2

5304. Transport of ProCys, Extracellular
   H+ [extracellular] + Prolyl-Cysteine [extracellular] -> H+ [cytosol] + Prolyl-Cysteine [cytosol]
   Genes: SLC15A1 or SLC15A2

5305. Transport of ProCys, Extracellular (reversible)
   H+ [cytosol] + Prolyl-Cysteine [cytosol] -> H+ [extracellular] + Prolyl-Cysteine [extracellular]
   Genes: SLC15A1 or SLC15A2

5306. Transport of ProGlnPro, Extracellular
   H+ [extracellular] + Prolyl-Glutaminyl-Proline [extracellular] -> H+ [cytosol] + Prolyl-Glutaminyl-Proline [cytosol]
   Genes: SLC15A1 or SLC15A2

5307. Transport of ProGlnPro, Extracellular (reversible)
   H+ [cytosol] + Prolyl-Glutaminyl-Proline [cytosol] -> H+ [extracellular] + Prolyl-Glutaminyl-Proline [extracellular]
   Genes: SLC15A1 or SLC15A2

5308. Transport of ProGluLys, Extracellular
   H+ [extracellular] + Prolyl-Glutamatsyl-Lysine [extracellular] -> H+ [cytosol] + Prolyl-Glutamatsyl-Lysine [cytosol]
   Genes: SLC15A1 or SLC15A2

5309. Transport of ProGluLys, Extracellular (reversible)
   H+ [cytosol] + Prolyl-Glutamatsyl-Lysine [cytosol] -> H+ [extracellular] + Prolyl-Glutamatsyl-Lysine [extracellular]
   Genes: SLC15A1 or SLC15A2

5310. Transport of ProHis, Extracellular
   H+ [extracellular] + Prolyl-Histidine [extracellular] -> H+ [cytosol] + Prolyl-Histidine [cytosol]
   Genes: SLC15A1 or SLC15A2

5311. Transport of ProHis, Extracellular (reversible)
   H+ [cytosol] + Prolyl-Histidine [cytosol] -> H+ [extracellular] + Prolyl-Histidine [extracellular]
   Genes: SLC15A1 or SLC15A2

5312. Transport of ProHisTyr, Extracellular
   H+ [extracellular] + Prolyl-Histidyl-Tyrosine [extracellular] -> H+ [cytosol] + Prolyl-Histidyl-Tyrosine [cytosol]
   Genes: SLC15A1 or SLC15A2

5313. Transport of ProHisTyr, Extracellular (reversible)
   H+ [cytosol] + Prolyl-Histidyl-Tyrosine [cytosol] -> H+ [extracellular] + Prolyl-Histidyl-Tyrosine [extracellular]
   Genes: SLC15A1 or SLC15A2

5314. Transport of ProLeuArg, Extracellular
   H+ [extracellular] + Prolyl-Leucyl-Arginine [extracellular] -> H+ [cytosol] + Prolyl-Leucyl-Arginine [cytosol]
   Genes: SLC15A1 or SLC15A2

5315. Transport of ProLeuArg, Extracellular (reversible)
   H+ [cytosol] + Prolyl-Leucyl-Arginine [cytosol] -> H+ [extracellular] + Prolyl-Leucyl-Arginine [extracellular]
   Genes: SLC15A1 or SLC15A2

5316. Transport of ProLysPro, Extracellular
   H+ [extracellular] + Prolyl-Lysyl-Proline [extracellular] -> H+ [cytosol] + Prolyl-Lysyl-Proline [cytosol]
   Genes: SLC15A1 or SLC15A2

5317. Transport of ProLysPro, Extracellular (reversible)
   H+ [cytosol] + Prolyl-Lysyl-Proline [cytosol] -> H+ [extracellular] + Prolyl-Lysyl-Proline [extracellular]
   Genes: SLC15A1 or SLC15A2

5318. Transport of ProPhe, Extracellular
   H+ [extracellular] + Prolyl-Phenylalanine [extracellular] -> H+ [cytosol] + Prolyl-Phenylalanine [cytosol]
   Genes: SLC15A1 or SLC15A2

5319. Transport of ProPhe, Extracellular (reversible)
   H+ [cytosol] + Prolyl-Phenylalanine [cytosol] -> H+ [extracellular] + Prolyl-Phenylalanine [extracellular]
   Genes: SLC15A1 or SLC15A2

5320. Transport of ProProArg, Extracellular
   H+ [extracellular] + Prolyl-Prolyl-Arginine [extracellular] -> H+ [cytosol] + Prolyl-Prolyl-Arginine [cytosol]
   Genes: SLC15A1 or SLC15A2

5321. Transport of ProProArg, Extracellular (reversible)
   H+ [cytosol] + Prolyl-Prolyl-Arginine [cytosol] -> H+ [extracellular] + Prolyl-Prolyl-Arginine [extracellular]
   Genes: SLC15A1 or SLC15A2

5322. Transport of ProProPro, Extracellular
   H+ [extracellular] + Prolyl-Prolyl-Proline [extracellular] -> H+ [cytosol] + Prolyl-Prolyl-Proline [cytosol]
   Genes: SLC15A1 or SLC15A2

5323. Transport of ProProPro, Extracellular (reversible)
   H+ [cytosol] + Prolyl-Prolyl-Proline [cytosol] -> H+ [extracellular] + Prolyl-Prolyl-Proline [extracellular]
   Genes: SLC15A1 or SLC15A2

5324. Transport of ProTrpLys, Extracellular
   H+ [extracellular] + Prolyl-Tryptophanyl-Lysine [extracellular] -> H+ [cytosol] + Prolyl-Tryptophanyl-Lysine [cytosol]
   Genes: SLC15A1 or SLC15A2

5325. Transport of ProTrpLys, Extracellular (reversible)
   H+ [cytosol] + Prolyl-Tryptophanyl-Lysine [cytosol] -> H+ [extracellular] + Prolyl-Tryptophanyl-Lysine [extracellular]
   Genes: SLC15A1 or SLC15A2

5326. Transport of ProTrpThr, Extracellular
   H+ [extracellular] + Prolyl-Tryptophanyl-Threonine [extracellular] -> H+ [cytosol] + Prolyl-Tryptophanyl-Threonine [cytosol]
   Genes: SLC15A1 or SLC15A2

5327. Transport of ProTrpThr, Extracellular (reversible)
   H+ [cytosol] + Prolyl-Tryptophanyl-Threonine [cytosol] -> H+ [extracellular] + Prolyl-Tryptophanyl-Threonine [extracellular]
   Genes: SLC15A1 or SLC15A2

5328. Transport of ProValGln, Extracellular
   H+ [extracellular] + Prolyl-Valyl-Glutamine [extracellular] -> H+ [cytosol] + Prolyl-Valyl-Glutamine [cytosol]
   Genes: SLC15A1 or SLC15A2

5329. Transport of ProValGln, Extracellular (reversible)
   H+ [cytosol] + Prolyl-Valyl-Glutamine [cytosol] -> H+ [extracellular] + Prolyl-Valyl-Glutamine [extracellular]
   Genes: SLC15A1 or SLC15A2

5330. Transport of SerArgAla, Extracellular
   H+ [extracellular] + Seryl-Arginyl-Alanine [extracellular] -> H+ [cytosol] + Seryl-Arginyl-Alanine [cytosol]
   Genes: SLC15A1 or SLC15A2

5331. Transport of SerArgAla, Extracellular (reversible)
   H+ [cytosol] + Seryl-Arginyl-Alanine [cytosol] -> H+ [extracellular] + Seryl-Arginyl-Alanine [extracellular]
   Genes: SLC15A1 or SLC15A2

5332. Transport of SerArgTrp, Extracellular
   H+ [extracellular] + Seryl-Arginyl-Tryptophan [extracellular] -> H+ [cytosol] + Seryl-Arginyl-Tryptophan [cytosol]
   Genes: SLC15A1 or SLC15A2

5333. Transport of SerArgTrp, Extracellular (reversible)
   H+ [cytosol] + Seryl-Arginyl-Tryptophan [cytosol] -> H+ [extracellular] + Seryl-Arginyl-Tryptophan [extracellular]
   Genes: SLC15A1 or SLC15A2

5334. Transport of SerCysArg, Extracellular
   H+ [extracellular] + Seryl-Cysteinyl-Arginine [extracellular] -> H+ [cytosol] + Seryl-Cysteinyl-Arginine [cytosol]
   Genes: SLC15A1 or SLC15A2

5335. Transport of SerCysArg, Extracellular (reversible)
   H+ [cytosol] + Seryl-Cysteinyl-Arginine [cytosol] -> H+ [extracellular] + Seryl-Cysteinyl-Arginine [extracellular]
   Genes: SLC15A1 or SLC15A2

5336. Transport of SerGlyGlu, Extracellular
   H+ [extracellular] + Seryl-Glycyl-Glutamate [extracellular] -> H+ [cytosol] + Seryl-Glycyl-Glutamate [cytosol]
   Genes: SLC15A1 or SLC15A2

5337. Transport of SerGlyGlu, Extracellular (reversible)
   H+ [cytosol] + Seryl-Glycyl-Glutamate [cytosol] -> H+ [extracellular] + Seryl-Glycyl-Glutamate [extracellular]
   Genes: SLC15A1 or SLC15A2

5338. Transport of SerLysHis, Extracellular
   H+ [extracellular] + Seryl-Lysyl-Histidine [extracellular] -> H+ [cytosol] + Seryl-Lysyl-Histidine [cytosol]
   Genes: SLC15A1 or SLC15A2

5339. Transport of SerLysHis, Extracellular (reversible)
   H+ [cytosol] + Seryl-Lysyl-Histidine [cytosol] -> H+ [extracellular] + Seryl-Lysyl-Histidine [extracellular]
   Genes: SLC15A1 or SLC15A2

5340. Transport of SerPheLys, Extracellular
   H+ [extracellular] + Seryl-Phenylalanyl-Lysine [extracellular] -> H+ [cytosol] + Seryl-Phenylalanyl-Lysine [cytosol]
   Genes: SLC15A1 or SLC15A2

5341. Transport of SerPheLys, Extracellular (reversible)
   H+ [cytosol] + Seryl-Phenylalanyl-Lysine [cytosol] -> H+ [extracellular] + Seryl-Phenylalanyl-Lysine [extracellular]
   Genes: SLC15A1 or SLC15A2

5342. Transport of SerTrpHis, Extracellular
   H+ [extracellular] + Seryl-Tryptophanyl-Histidine [extracellular] -> H+ [cytosol] + Seryl-Tryptophanyl-Histidine [cytosol]
   Genes: SLC15A1 or SLC15A2

5343. Transport of SerTrpHis, Extracellular (reversible)
   H+ [cytosol] + Seryl-Tryptophanyl-Histidine [cytosol] -> H+ [extracellular] + Seryl-Tryptophanyl-Histidine [extracellular]
   Genes: SLC15A1 or SLC15A2

5344. Transport of ThrArgTyr, Extracellular
   H+ [extracellular] + Threonyl-Arginyl-Tyrosine [extracellular] -> H+ [cytosol] + Threonyl-Arginyl-Tyrosine [cytosol]
   Genes: SLC15A1 or SLC15A2

5345. Transport of ThrArgTyr, Extracellular (reversible)
   H+ [cytosol] + Threonyl-Arginyl-Tyrosine [cytosol] -> H+ [extracellular] + Threonyl-Arginyl-Tyrosine [extracellular]
   Genes: SLC15A1 or SLC15A2

5346. Transport of ThrAsnTyr, Extracellular
   H+ [extracellular] + Threonyl-Asparaginyl-Tyrosine [extracellular] -> H+ [cytosol] + Threonyl-Asparaginyl-Tyrosine [cytosol]
   Genes: SLC15A1 or SLC15A2

5347. Transport of ThrAsnTyr, Extracellular (reversible)
   H+ [cytosol] + Threonyl-Asparaginyl-Tyrosine [cytosol] -> H+ [extracellular] + Threonyl-Asparaginyl-Tyrosine [extracellular]
   Genes: SLC15A1 or SLC15A2

5348. Transport of ThrGlnGlu, Extracellular
   H+ [extracellular] + Threonyl-Glutaminyl-Glutamate [extracellular] -> H+ [cytosol] + Threonyl-Glutaminyl-Glutamate [cytosol]
   Genes: SLC15A1 or SLC15A2

5349. Transport of ThrGlnGlu, Extracellular (reversible)
   H+ [cytosol] + Threonyl-Glutaminyl-Glutamate [cytosol] -> H+ [extracellular] + Threonyl-Glutaminyl-Glutamate [extracellular]
   Genes: SLC15A1 or SLC15A2

5350. Transport of ThrGlnTyr, Extracellular
   H+ [extracellular] + Threonyl-Glutaminyl-Tyrosine [extracellular] -> H+ [cytosol] + Threonyl-Glutaminyl-Tyrosine [cytosol]
   Genes: SLC15A1 or SLC15A2

5351. Transport of ThrGlnTyr, Extracellular (reversible)
   H+ [cytosol] + Threonyl-Glutaminyl-Tyrosine [cytosol] -> H+ [extracellular] + Threonyl-Glutaminyl-Tyrosine [extracellular]
   Genes: SLC15A1 or SLC15A2

5352. Transport of ThrHisHis, Extracellular
   H+ [extracellular] + Threonyl-Histidinyl-Histidine [extracellular] -> H+ [cytosol] + Threonyl-Histidinyl-Histidine [cytosol]
   Genes: SLC15A1 or SLC15A2

5353. Transport of ThrHisHis, Extracellular (reversible)
   H+ [cytosol] + Threonyl-Histidinyl-Histidine [cytosol] -> H+ [extracellular] + Threonyl-Histidinyl-Histidine [extracellular]
   Genes: SLC15A1 or SLC15A2

5354. Transport of ThrIleArg, Extracellular
   H+ [extracellular] + Threonyl-Isoleucyl-Arginine [extracellular] -> H+ [cytosol] + Threonyl-Isoleucyl-Arginine [cytosol]
   Genes: SLC15A1 or SLC15A2

5355. Transport of ThrIleArg, Extracellular (reversible)
   H+ [cytosol] + Threonyl-Isoleucyl-Arginine [cytosol] -> H+ [extracellular] + Threonyl-Isoleucyl-Arginine [extracellular]
   Genes: SLC15A1 or SLC15A2

5356. Transport of ThrMetArg, Extracellular
   H+ [extracellular] + Threonyl-Methionyl-Arginine [extracellular] -> H+ [cytosol] + Threonyl-Methionyl-Arginine [cytosol]
   Genes: SLC15A1 or SLC15A2

5357. Transport of ThrMetArg, Extracellular (reversible)
   H+ [cytosol] + Threonyl-Methionyl-Arginine [cytosol] -> H+ [extracellular] + Threonyl-Methionyl-Arginine [extracellular]
   Genes: SLC15A1 or SLC15A2

5358. Transport of ThrPheArg, Extracellular
   H+ [extracellular] + Threonyl-Phenylalanyl-Arginine [extracellular] -> H+ [cytosol] + Threonyl-Phenylalanyl-Arginine [cytosol]
   Genes: SLC15A1 or SLC15A2

5359. Transport of ThrPheArg, Extracellular (reversible)
   H+ [cytosol] + Threonyl-Phenylalanyl-Arginine [cytosol] -> H+ [extracellular] + Threonyl-Phenylalanyl-Arginine [extracellular]
   Genes: SLC15A1 or SLC15A2

5360. Transport of ThrSerArg, Extracellular
   H+ [extracellular] + Threonyl-Seryl-Arginine [extracellular] -> H+ [cytosol] + Threonyl-Seryl-Arginine [cytosol]
   Genes: SLC15A1 or SLC15A2

5361. Transport of ThrSerArg, Extracellular (reversible)
   H+ [cytosol] + Threonyl-Seryl-Arginine [cytosol] -> H+ [extracellular] + Threonyl-Seryl-Arginine [extracellular]
   Genes: SLC15A1 or SLC15A2

5362. Transport of ThrThrArg, Extracellular
   H+ [extracellular] + Threonyl-Threonyl-Arginine [extracellular] -> H+ [cytosol] + Threonyl-Threonyl-Arginine [cytosol]
   Genes: SLC15A1 or SLC15A2

5363. Transport of ThrThrArg, Extracellular (reversible)
   H+ [cytosol] + Threonyl-Threonyl-Arginine [cytosol] -> H+ [extracellular] + Threonyl-Threonyl-Arginine [extracellular]
   Genes: SLC15A1 or SLC15A2

5364. Transport of ThrTyrMet, Extracellular
   H+ [extracellular] + Threonyl-Tyrosyl-Methionine [extracellular] -> H+ [cytosol] + Threonyl-Tyrosyl-Methionine [cytosol]
   Genes: SLC15A1 or SLC15A2

5365. Transport of ThrTyrMet, Extracellular (reversible)
   H+ [cytosol] + Threonyl-Tyrosyl-Methionine [cytosol] -> H+ [extracellular] + Threonyl-Tyrosyl-Methionine [extracellular]
   Genes: SLC15A1 or SLC15A2

5366. Transport of TrpAlaPro, Extracellular
   H+ [extracellular] + Tryptophanyl-Alanyl-Proline [extracellular] -> H+ [cytosol] + Tryptophanyl-Alanyl-Proline [cytosol]
   Genes: SLC15A1 or SLC15A2

5367. Transport of TrpAlaPro, Extracellular (reversible)
   H+ [cytosol] + Tryptophanyl-Alanyl-Proline [cytosol] -> H+ [extracellular] + Tryptophanyl-Alanyl-Proline [extracellular]
   Genes: SLC15A1 or SLC15A2

Subsystem: Transport